A KEGG organism pathway
Organism: Luteibacter anthropi (Prokaryotes > Bacteria > other Gammaproteobacteria > Luteibacter) (part 6 of 8)
Genes are placed on KEGG's reference pathway by orthology. The organism may not use every step.

Further reactions:
* Propanoyl-CoA <=> Enzyme N6-(S-propyldihydrolipoyl)lysine. Propanoyl-CoA + Enzyme N6-(dihydrolipoyl)lysine <=> CoA + Enzyme N6-(S-propyldihydrolipoyl)lysine (R10998, EC 2.3.1.168). Catalysed by 2-oxoisovalerate dehydrogenase E2 component (dihydrolipoyl transacylase): KR767_03100.
* 2,5-Dichloro-4-oxohex-2-enedioate <=> 2,5-Dichloro-carboxymethylenebut-2-en-4-olide. 2,5-Dichloro-carboxymethylenebut-2-en-4-olide + H2O <=> 2,5-Dichloro-4-oxohex-2-enedioate (R06835, EC 3.1.1.45). Catalysed by carboxymethylenebutenolidase: KR767_05240.
* L-Glutamate <=> L-Glutamine. L-Glutamine + H2O <=> L-Glutamate + Ammonia (R00256, EC 3.5.1.2, 6.3.5.5). Catalysed by glutaminase: glsA (KR767_04635); carbamoyl-phosphate synthase large subunit: carB; carbamoyl-phosphate synthase small subunit: carA.
* 2-Oxoglutaramate <=> 2-Oxoglutarate. 2-Oxoglutaramate + H2O <=> 2-Oxoglutarate + Ammonia (R00269, EC 3.5.1.3). Catalysed by omega-amidase: KR767_17975.
* 2-Oxoglutarate <=> L-Glutamate. 2 L-Glutamate + NADP+ <=> L-Glutamine + 2-Oxoglutarate + NADPH + H+ (R00114, EC 1.4.1.13). Catalysed by glutamate synthase (NADPH) large chain: gltB; glutamate synthase (NADPH) small chain: KR767_04830.
* L-Glutamate <=> (S)-1-Pyrroline-5-carboxylate. (S)-1-Pyrroline-5-carboxylate + NAD+ + 2 H2O <=> L-Glutamate + NADH + H+ (R00707, EC 1.2.1.88). Catalysed by RHH-type transcriptional regulator, proline utilization regulon repressor / proline dehydrogenase / delta 1-pyrroline-5-carboxylate dehydrogenase: putA.
* 2-Oxoglutarate <=> L-Glutamate. L-Glutamate + NAD+ + H2O <=> 2-Oxoglutarate + Ammonia + NADH + H+ (R00243, EC 1.4.1.2). Catalysed by glutamate dehydrogenase: KR767_13425.
* Glyoxylate <=> Glycolate. Glycolate + NADP+ <=> Glyoxylate + NADPH + H+ (R00465, EC 1.1.1.79). Catalysed by glyoxylate/hydroxypyruvate/2-ketogluconate reductase: KR767_15115.
* (4R)-4-Hydroxy-2-oxoglutarate <=> L-erythro-4-Hydroxyglutamate. L-erythro-4-Hydroxyglutamate + 2-Oxoglutarate <=> (4R)-4-Hydroxy-2-oxoglutarate + L-Glutamate (R05052, EC 2.6.1.1). Catalysed by aspartate aminotransferase: KR767_14815.
* L-erythro-4-Hydroxyglutamate <=> L-1-Pyrroline-3-hydroxy-5-carboxylate. L-1-Pyrroline-3-hydroxy-5-carboxylate + NAD+ + 2 H2O <=> L-erythro-4-Hydroxyglutamate + NADH + H+ (R04444, EC 1.2.1.88). Catalysed by RHH-type transcriptional regulator, proline utilization regulon repressor / proline dehydrogenase / delta 1-pyrroline-5-carboxylate dehydrogenase: putA.
* L-erythro-4-Hydroxyglutamate <=> L-1-Pyrroline-3-hydroxy-5-carboxylate. L-1-Pyrroline-3-hydroxy-5-carboxylate + NADP+ + 2 H2O <=> L-erythro-4-Hydroxyglutamate + NADPH + H+ (R04445, EC 1.2.1.88). Catalysed by RHH-type transcriptional regulator, proline utilization regulon repressor / proline dehydrogenase / delta 1-pyrroline-5-carboxylate dehydrogenase: putA.
* L-erythro-4-Hydroxyglutamate <=> L-4-Hydroxyglutamate semialdehyde. L-erythro-4-Hydroxyglutamate + NADH + H+ <=> L-4-Hydroxyglutamate semialdehyde + NAD+ + H2O (R05051, EC 1.2.1.88). Catalysed by RHH-type transcriptional regulator, proline utilization regulon repressor / proline dehydrogenase / delta 1-pyrroline-5-carboxylate dehydrogenase: putA.
* Hydroxypyruvate <=> 2-Hydroxy-3-oxopropanoate (R01394, EC 5.3.1.22). Catalysed by hydroxypyruvate isomerase: KR767_15510.
* Glycine <=> L-2-Amino-3-oxobutanoic acid. Acetyl-CoA + Glycine <=> CoA + L-2-Amino-3-oxobutanoic acid (R00371, EC 2.3.1.29). Catalysed by glycine C-acetyltransferase: kbl (KR767_14735).
* L-Threonine <=> L-2-Amino-3-oxobutanoic acid. L-Threonine + NAD+ <=> L-2-Amino-3-oxobutanoic acid + NADH + H+ (R01465, EC 1.1.1.103). Catalysed by threonine 3-dehydrogenase: tdh (KR767_14745).
* Acetate <=> Acetyl adenylate. ATP + Acetate <=> Diphosphate + Acetyl adenylate (R00316, EC 6.2.1.1). Catalysed by acetyl-CoA synthetase: acs.
* Acetyl adenylate <=> Acetyl-CoA. Acetyl adenylate + CoA <=> AMP + Acetyl-CoA (R00236, EC 6.2.1.1). Catalysed by acetyl-CoA synthetase: acs.
* Acetaldehyde <=> Acetate. Acetaldehyde + NAD+ + H2O <=> Acetate + NADH + H+ (R00710, EC 1.2.1.3). Catalysed by aldehyde dehydrogenase (NAD+): KR767_20620.
* Acetaldehyde <=> Phosphonoacetaldehyde. Phosphonoacetaldehyde + H2O <=> Acetaldehyde + Orthophosphate (R00747, EC 3.11.1.1). Catalysed by phosphonoacetaldehyde hydrolase: KR767_17475.
* alpha-D-Ribose 1-methylphosphonate 5-triphosphate <=> alpha-D-Ribose 1-methylphosphonate 5-phosphate. alpha-D-Ribose 1-methylphosphonate 5-triphosphate + H2O <=> alpha-D-Ribose 1-methylphosphonate 5-phosphate + Diphosphate (R10186, EC 3.6.1.63). Catalysed by alpha-D-ribose 1-methylphosphonate 5-triphosphate diphosphatase: KR767_14160.
* Acetyl phosphate <=> Acetate. Acetyl phosphate + H2O <=> Acetate + Orthophosphate (R00317, EC 3.6.1.7). Catalysed by acylphosphatase: KR767_01730.
* Pyruvate <=> Acetyl-CoA. Pyruvate + CoA + NAD+ <=> Acetyl-CoA + CO2 + NADH + H+ (R00209, EC 1.2.1.104). Catalysed by pyruvate dehydrogenase E1 component: aceE (KR767_09175), aceE (KR767_16740); dihydrolipoyl dehydrogenase: lpdA; pyruvate dehydrogenase E2 component (dihydrolipoyllysine-residue acetyltransferase): aceF (KR767_03820), KR767_16735.
* Pyruvate <=> L-Cysteine. L-Cysteine + H2O <=> Hydrogen sulfide + Pyruvate + Ammonia (R00782, EC 4.4.1.1). Catalysed by cystathionine gamma-lyase: KR767_02925.
* L-Cystine <=> Thiocysteine. L-Cystine + H2O <=> Pyruvate + Ammonia + Thiocysteine (R02408, EC 4.4.1.1). Catalysed by cystathionine gamma-lyase: KR767_02925.
* L-Cysteate <=> 3-Sulfopyruvate. L-Cysteate + 2-Oxoglutarate <=> 3-Sulfopyruvate + L-Glutamate (R02433, EC 2.6.1.1). Catalysed by aspartate aminotransferase: KR767_14815.
* D-Alanine <=> D-Alanyl-D-alanine. ATP + 2 D-Alanine <=> ADP + Orthophosphate + D-Alanyl-D-alanine (R01150, EC 6.3.2.4). Catalysed by D-alanine-D-alanine ligase: KR767_10535.
* Pyruvate <=> Mercaptopyruvate. Mercaptopyruvate + Thioredoxin <=> Hydrogen sulfide + Pyruvate + Thioredoxin disulfide (R03105, EC 2.8.1.2). Catalysed by thiosulfate/3-mercaptopyruvate sulfurtransferase: KR767_11840.
* Pyruvate <=> Acetate. Pyruvate + Ubiquinone + H2O <=> Acetate + Ubiquinol + CO2 (R03145, EC 1.2.5.1). Catalysed by pyruvate dehydrogenase (quinone): poxB (KR767_09950).
* 3-Sulfinylpyruvate <=> 3-Sulfino-L-alanine. 3-Sulfino-L-alanine + 2-Oxoglutarate <=> 3-Sulfinylpyruvate + L-Glutamate (R02619, EC 2.6.1.1). Catalysed by aspartate aminotransferase: KR767_14815.
* Mercaptopyruvate <=> L-Cysteine. L-Cysteine + 2-Oxoglutarate <=> Mercaptopyruvate + Glutamate (R00896, EC 2.6.1.1). Catalysed by aspartate aminotransferase: KR767_14815.
* Phosphoenolpyruvate <=> Pyruvate. Nucleoside triphosphate + Pyruvate <=> NDP + Phosphoenolpyruvate (R02320, EC 2.7.1.40). Catalysed by pyruvate kinase: pyk.
* 2-Oxoglutarate <=> Succinyl-CoA. 2-Oxoglutarate + CoA + NAD+ <=> Succinyl-CoA + CO2 + NADH + H+ (R08549, EC 1.2.1.105). Catalysed by 2-oxoglutarate dehydrogenase E1 component: KR767_20815; dihydrolipoyl dehydrogenase: lpdA; 2-oxoglutarate dehydrogenase E2 component (dihydrolipoamide succinyltransferase): odhB.
* D-Glutamate <=> D-Glutamine. D-Glutamine + H2O <=> D-Glutamate + Ammonia (R01579, EC 3.5.1.2). Catalysed by glutaminase: glsA.
* 5'-Methylthioadenosine <=> 5'-S-Methyl-5'-thioinosine. 5'-Methylthioadenosine + H2O <=> 5'-S-Methyl-5'-thioinosine + Ammonia (R09660, EC 3.5.4.31). Catalysed by 5-methylthioadenosine/S-adenosylhomocysteine deaminase: KR767_14375.
* 5'-S-Methyl-5'-thioinosine <=> S-Methyl-5-thio-D-ribose 1-phosphate. 5'-S-Methyl-5'-thioinosine + Orthophosphate <=> Hypoxanthine + S-Methyl-5-thio-D-ribose 1-phosphate (R09668, EC 2.4.2.44). Catalysed by 5'-methylthioinosine phosphorylase: KR767_19780.
* Succinate semialdehyde <=> 2,4-Dihydroxyhept-2-enedioate. Succinate semialdehyde + Pyruvate <=> 2,4-Dihydroxyhept-2-enedioate (R01647, EC 4.1.2.52). Catalysed by 4-hydroxy-2-oxoheptanedioate aldolase: KR767_16570.
* 2-Methylprop-2-enoyl-CoA <=> (S)-3-Hydroxyisobutyryl-CoA. 2-Methylprop-2-enoyl-CoA + H2O <=> (S)-3-Hydroxyisobutyryl-CoA (R04224, EC 4.2.1.17). Catalysed by 3-hydroxyacyl-CoA dehydrogenase / enoyl-CoA hydratase / 3-hydroxybutyryl-CoA epimerase: KR767_19875.
* (S)-3-Hydroxyisobutyrate <=> (S)-Methylmalonate semialdehyde. (S)-3-Hydroxyisobutyrate + NAD+ <=> (S)-Methylmalonate semialdehyde + NADH + H+ (R05066, EC 1.1.1.31). Catalysed by 3-hydroxyisobutyrate dehydrogenase: KR767_05880, mmsB (KR767_16250).
* (S)-Methylmalonate semialdehyde <=> Propanoyl-CoA. (S)-Methylmalonate semialdehyde + CoA + NAD+ <=> Propanoyl-CoA + CO2 + NADH + H+ (R00935, EC 1.2.1.27). Catalysed by malonate-semialdehyde dehydrogenase (acetylating) / methylmalonate-semialdehyde dehydrogenase: KR767_03465, KR767_16230.
* (S)-Methylmalonate semialdehyde <=> Methylmalonate. (S)-Methylmalonate semialdehyde + NAD+ + H2O <=> Methylmalonate + NADH + H+ (R03869, EC 1.2.1.3). Catalysed by aldehyde dehydrogenase (NAD+): KR767_20620.
* (S)-Methylmalonate semialdehyde <=> L-3-Aminoisobutanoate. L-3-Aminoisobutanoate + 2-Oxoglutarate <=> (S)-Methylmalonate semialdehyde + L-Glutamate (R04188, EC 2.6.1.22). Catalysed by 4-aminobutyrate aminotransferase / (S)-3-amino-2-methylpropionate transaminase / 5-aminovalerate transaminase: KR767_11720.
* 2-Methylpropanoyl-CoA <=> [Dihydrolipoyllysine-residue (2-methylpropanoyl)transferase] S-(2-methylpropanoyl)dihydrolipoyllysine. 2-Methylpropanoyl-CoA + Enzyme N6-(dihydrolipoyl)lysine <=> CoA + [Dihydrolipoyllysine-residue (2-methylpropanoyl)transferase] S-(2-methylpropanoyl)dihydrolipoyllysine (R02662, EC 2.3.1.168). Catalysed by 2-oxoisovalerate dehydrogenase E2 component (dihydrolipoyl transacylase): KR767_03100.
* (9Z,12Z,15Z)-Octadecatrienoic acid <=> Phosphatidylcholine. Phosphatidylcholine + H2O <=> 1-Acyl-sn-glycero-3-phosphocholine + (9Z,12Z,15Z)-Octadecatrienoic acid (R07859, EC 3.1.1.4). Catalysed by phospholipase A1/A2: KR767_14595.
* (9Z,12Z,15Z)-Octadecatrienoic acid <=> Phosphatidylcholine. Phosphatidylcholine + H2O <=> 2-Acyl-sn-glycero-3-phosphocholine + (9Z,12Z,15Z)-Octadecatrienoic acid (R07860, EC 3.1.1.32). Catalysed by phospholipase A1/A2: KR767_14595.
* D-Phenylalanine <=> Phenylpyruvate. D-Phenylalanine + H2O + Quinone <=> Phenylpyruvate + Ammonia + Hydroquinone (R01374, EC 1.4.5.1). Catalysed by D-amino-acid dehydrogenase: KR767_20505.
* Phenylpyruvate <=> 2-Hydroxyphenylacetate. Phenylpyruvate + Oxygen <=> 2-Hydroxyphenylacetate + CO2 (R01372, EC 1.13.11.27). Catalysed by 4-hydroxyphenylpyruvate dioxygenase: hppD.
* 2-Phenylacetamide <=> Phenylacetic acid. 2-Phenylacetamide + H2O <=> Phenylacetic acid + Ammonia (R02540, EC 3.5.1.4). Catalysed by amidase: KR767_14980.
* 3-Fumarylpyruvate <=> Fumarate + Pyruvate. 3-Fumarylpyruvate + H2O <=> Fumarate + Pyruvate (R01085, EC 3.7.1.20). Catalysed by fumarylpyruvate hydrolase: KR767_09890.
* L-Phenylalanine <=> 2-Phenylacetamide. L-Phenylalanine + Oxygen <=> 2-Phenylacetamide + CO2 (R00698, EC 1.11.1.21). Catalysed by catalase-peroxidase: katG (KR767_10145).
* L-Phenylalanine <=> L-Tyrosine. Tetrahydrobiopterin + L-Phenylalanine + Oxygen <=> Dihydrobiopterin + L-Tyrosine + H2O (R01795, EC 1.14.16.1). Catalysed by phenylalanine-4-hydroxylase: phhA (KR767_06340).
* Mandelonitrile <=> Prunasin. Prunasin + H2O <=> Mandelonitrile + D-Glucose (R02558, EC 3.2.1.21). Catalysed by beta-glucosidase: KR767_06185, KR767_07450.
* Prunasin <=> Amygdalin. Prunasin + D-Glucose <=> Amygdalin + H2O (R02985, EC 3.2.1.21). Catalysed by beta-glucosidase: KR767_06185, KR767_07450.
* Quercetin <=> Isoquercitrin. Isoquercitrin + H2O <=> Quercetin + beta-D-Glucose (R13065, EC 3.2.1.21). Catalysed by beta-glucosidase: KR767_06185, KR767_07450.
* 4-Coumaryl alcohol <=> p-Hydroxyphenyl lignin (R04007, EC 1.11.1.21). Catalysed by catalase-peroxidase: katG.
* Coniferyl alcohol <=> Guaiacyl lignin (R02596, EC 1.11.1.21). Catalysed by catalase-peroxidase: katG.
* Sinapyl alcohol <=> Syringyl lignin (R03919, EC 1.11.1.21). Catalysed by catalase-peroxidase: katG.
* Itaconate <=> Itaconyl-CoA. ATP + Itaconate + CoA <=> ADP + Orthophosphate + Itaconyl-CoA (R02404, EC 6.2.1.5). Catalysed by succinyl-CoA synthetase alpha subunit: sucD; succinyl-CoA synthetase beta subunit: sucC.
* 2-Aminomuconate <=> gamma-Oxalocrotonate. 2-Aminomuconate + H2O <=> gamma-Oxalocrotonate + Ammonia (R03887, EC 3.5.99.5). Catalysed by 2-aminomuconate deaminase: KR767_20490.
* 2-Deoxy-5-keto-D-gluconic acid 6-phosphate <=> 2-Deoxy-5-keto-D-gluconic acid. 2-Deoxy-5-keto-D-gluconic acid + ATP <=> 2-Deoxy-5-keto-D-gluconic acid 6-phosphate + ADP (R05661, EC 2.7.1.92). Catalysed by 5-dehydro-2-deoxygluconokinase: iolC (KR767_03445).
* D-Fructose 6-phosphate <=> D-Fructose 1,6-bisphosphate. Diphosphate + D-Fructose 6-phosphate <=> Orthophosphate + D-Fructose 1,6-bisphosphate (R00764, EC 2.7.1.90). Catalysed by ATP-dependent phosphofructokinase / diphosphate-dependent phosphofructokinase: KR767_04020.
* GTP <=> GMP. GTP + H2O <=> GMP + Diphosphate (R00426, EC 3.6.1.9). Catalysed by nucleoside triphosphate diphosphatase: mazG.
* GTP <=> Guanosine 3'-diphosphate 5'-triphosphate. ATP + GTP <=> AMP + Guanosine 3'-diphosphate 5'-triphosphate (R00429, EC 2.7.6.5). Catalysed by GTP pyrophosphokinase: KR767_12865; GTP diphosphokinase / guanosine-3',5'-bis(diphosphate) 3'-diphosphatase: KR767_04410.
* Guanosine 3'-diphosphate 5'-triphosphate <=> Guanosine 3',5'-bis(diphosphate). Guanosine 3'-diphosphate 5'-triphosphate + H2O <=> Guanosine 3',5'-bis(diphosphate) + Orthophosphate (R03409, EC 3.6.1.11, 3.6.1.40). Catalysed by exopolyphosphatase / guanosine-5'-triphosphate,3'-diphosphate pyrophosphatase: KR767_13480.
* Guanosine 3',5'-bis(diphosphate) <=> GDP. Guanosine 3',5'-bis(diphosphate) + H2O <=> GDP + Diphosphate (R00336, EC 3.1.7.2). Catalysed by GTP diphosphokinase / guanosine-3',5'-bis(diphosphate) 3'-diphosphatase: KR767_04410.
* GDP <=> GTP. GTP + Pyruvate <=> GDP + Phosphoenolpyruvate (R00430, EC 2.7.1.40). Catalysed by pyruvate kinase: pyk.
* Guanine <=> GMP. GMP + Diphosphate <=> Guanine + 5-Phospho-alpha-D-ribose 1-diphosphate (R01229, EC 2.4.2.8). Catalysed by hypoxanthine phosphoribosyltransferase: KR767_19785.
* Xanthine <=> Xanthosine 5'-phosphate. Xanthosine 5'-phosphate + Diphosphate <=> Xanthine + 5-Phospho-alpha-D-ribose 1-diphosphate (R02142, EC 2.4.2.8). Catalysed by hypoxanthine phosphoribosyltransferase: KR767_19785.
* Xanthosine 5'-phosphate <=> Xanthosine. Xanthosine 5'-phosphate + H2O <=> Xanthosine + Orthophosphate (R02719, EC 3.1.3.5). Catalysed by 5'-nucleotidase: KR767_13435; 5'/3'-nucleotidase: surE.
* dGTP <=> dGMP. dGTP + H2O <=> dGMP + Diphosphate (R01855, EC 3.6.1.-). Catalysed by XTP/dITP diphosphohydrolase: rdgB (KR767_04625).
* dGTP <=> Deoxyguanosine. dGTP + H2O <=> Deoxyguanosine + Triphosphate (R01856, EC 3.1.5.1). Catalysed by dGTPase: KR767_00015.
* Deoxyguanosine <=> dGMP. dGMP + H2O <=> Deoxyguanosine + Orthophosphate (R01968, EC 3.1.3.5). Catalysed by 5'-nucleotidase: KR767_13435; 5'/3'-nucleotidase: surE.
* Dihydrofolate <=> Folate. Dihydrofolate + NAD+ <=> Folate + NADH + H+ (R02235, EC 1.5.1.3). Catalysed by dihydrofolate reductase: KR767_13180.
* Folate <=> Tetrahydrofolate. Tetrahydrofolate + 2 NAD+ <=> Folate + 2 NADH + 2 H+ (R00937, EC 1.5.1.3). Catalysed by dihydrofolate reductase: KR767_13180.
* Folinic acid <=> 5,10-Methenyltetrahydrofolate. ATP + Folinic acid + H+ <=> ADP + Orthophosphate + 5,10-Methenyltetrahydrofolate (R02301, EC 6.3.3.2). Catalysed by 5-formyltetrahydrofolate cyclo-ligase: KR767_04705.
* Tetrahydrofolate <=> 10-Formyltetrahydrofolate. L-Methionyl-tRNA + 10-Formyltetrahydrofolate <=> Tetrahydrofolate + N-Formylmethionyl-tRNA (R03940, EC 2.1.2.9). Catalysed by methionyl-tRNA formyltransferase: fmt (KR767_08020).
* Tetrahydrofolate <=> 5,10-Methenyltetrahydrofolate. 5'-Phosphoribosylglycinamide + 5,10-Methenyltetrahydrofolate + H2O <=> 5'-Phosphoribosyl-N-formylglycinamide + Tetrahydrofolate (R04326, EC 2.1.2.2). Catalysed by phosphoribosylglycinamide formyltransferase 1: purN.
* Folate <=> Tetrahydrofolate. Tetrahydrofolate + 2 NADP+ <=> Folate + 2 NADPH + 2 H+ (R00940, EC 1.5.1.3). Catalysed by dihydrofolate reductase: KR767_13180.
* Dihydrofolate <=> Folate. Dihydrofolate + NADP+ <=> Folate + NADPH + H+ (R02236, EC 1.5.1.3). Catalysed by dihydrofolate reductase: KR767_13180.
* Thiosulfate <=> Sulfite. Thiosulfate + Cyanide ion <=> Sulfite + Thiocyanate (R01931, EC 2.8.1.1). Catalysed by thiosulfate/3-mercaptopyruvate sulfurtransferase: KR767_11840.
* P1,P4-Bis(5'-adenosyl)tetraphosphate <=> ADP. P1,P4-Bis(5'-adenosyl)tetraphosphate + H2O <=> 2 ADP (R00125, EC 3.6.1.41). Catalysed by bis(5'-nucleosyl)-tetraphosphatase (symmetrical): KR767_10585.
* AMP <=> Adenine. AMP + H2O <=> Adenine + D-Ribose 5-phosphate (R00182, EC 3.2.2.4). Catalysed by AMP nucleosidase: KR767_08980; pyrimidine/purine-5'-nucleotide nucleosidase: ppnN (KR767_01375).
* AMP <=> Adenosine. ATP + Adenosine <=> ADP + AMP (R00185, EC 2.7.1.20). Catalysed by adenosine kinase: KR767_03910.
* Adenosine <=> Adenine. Adenosine + Orthophosphate <=> Adenine + alpha-D-Ribose 1-phosphate (R01561, EC 2.4.2.1). Catalysed by purine-nucleoside/S-methyl-5'-thioadenosine phosphorylase / adenosine deaminase: pgeF.
* AMP <=> Adenine. AMP + Diphosphate <=> Adenine + 5-Phospho-alpha-D-ribose 1-diphosphate (R00190, EC 2.4.2.7). Catalysed by adenine phosphoribosyltransferase: KR767_11175.
* ATP <=> AMP. ATP + H2O <=> AMP + Diphosphate (R00087, EC 3.6.1.9). Catalysed by nucleoside triphosphate diphosphatase: mazG.
* dATP <=> dADP. dATP + Pyruvate <=> dADP + Phosphoenolpyruvate (R01138, EC 2.7.1.40). Catalysed by pyruvate kinase: pyk.
* dADP <=> dAMP. ATP + dAMP <=> ADP + dADP (R01547, EC 2.7.4.3). Catalysed by adenylate kinase: KR767_04015.
* dAMP <=> Deoxyadenosine. dAMP + H2O <=> Deoxyadenosine + Orthophosphate (R02088, EC 3.1.3.5). Catalysed by 5'-nucleotidase: KR767_13435; 5'/3'-nucleotidase: surE.
* Methanesulfonic acid <=> Sulfite. Methanesulfonic acid + Reduced FMN + Oxygen <=> FMN + Sulfite + H2O + Formaldehyde (R10206, EC 1.14.14.34, 1.14.14.5). Catalysed by FMN reductase: msuE (KR767_00550).
* L-Methionine <=> L-Methionine S-oxide. L-Methionine + Thioredoxin disulfide + H2O <=> L-Methionine S-oxide + Thioredoxin (R02025, EC 1.8.4.14). Catalysed by L-methionine (R)-S-oxide reductase: KR767_04970.
* Cob(I)yrinate a,c diamide <=> Adenosyl cobyrinate a,c diamide. Cob(I)yrinate a,c diamide + ATP <=> Adenosyl cobyrinate a,c diamide + Triphosphate (R05220, EC 2.5.1.17). Catalysed by cob(I)alamin adenosyltransferase: KR767_10615.
* 1-(5'-Phosphoribosyl)-5-amino-4-imidazolecarboxamide <=> 5-Amino-4-imidazolecarboxyamide. 1-(5'-Phosphoribosyl)-5-amino-4-imidazolecarboxamide + Diphosphate <=> 5-Amino-4-imidazolecarboxyamide + 5-Phospho-alpha-D-ribose 1-diphosphate (R04378, EC 2.4.2.7). Catalysed by adenine phosphoribosyltransferase: KR767_11175.
* Hypoxanthine <=> Adenine. Adenine + H2O <=> Hypoxanthine + Ammonia (R01244, EC 3.5.4.2). Catalysed by adenine deaminase: KR767_16775.
* IMP <=> Hypoxanthine. IMP + Diphosphate <=> Hypoxanthine + 5-Phospho-alpha-D-ribose 1-diphosphate (R01132, EC 2.4.2.8). Catalysed by hypoxanthine phosphoribosyltransferase: KR767_19785.
* Dimethylallyl diphosphate <=> tRNA containing 6-isopentenyladenosine. Dimethylallyl diphosphate + tRNA adenine <=> Diphosphate + tRNA containing 6-isopentenyladenosine (R01122, EC 2.5.1.75). Catalysed by tRNA dimethylallyltransferase: miaA (KR767_14325).
* 3-Methyl-2-oxobutanoic acid <=> L-Valine. L-Valine + Pyruvate <=> 3-Methyl-2-oxobutanoic acid + L-Alanine (R01215, EC 2.6.1.66). Catalysed by alanine-synthesizing transaminase: KR767_05030.
* 3-Methyl-2-oxobutanoic acid <=> L-Valine. L-Valine + H2O + NAD+ <=> 3-Methyl-2-oxobutanoic acid + Ammonia + NADH + H+ (R01434, EC 1.4.1.9). Catalysed by leucine dehydrogenase: KR767_20660.
* 3-Methyl-2-oxobutanoic acid <=> [Dihydrolipoyllysine-residue (2-methylpropanoyl)transferase] S-(2-methylpropanoyl)dihydrolipoyllysine. 3-Methyl-2-oxobutanoic acid + Enzyme N6-(lipoyl)lysine <=> [Dihydrolipoyllysine-residue (2-methylpropanoyl)transferase] S-(2-methylpropanoyl)dihydrolipoyllysine + CO2 (R01701, EC 1.2.4.4). Catalysed by 2-oxoisovalerate dehydrogenase E1 component subunit alpha: pdhA; 2-oxoisovalerate dehydrogenase E1 component subunit beta: KR767_03095; 2-oxoisovalerate dehydrogenase E1 component: KR767_13460.
* 2-Oxobutanoate <=> 2-(alpha-Hydroxypropyl)thiamine diphosphate. 2-Oxobutanoate + Thiamin diphosphate <=> 2-(alpha-Hydroxypropyl)thiamine diphosphate + CO2 (R10996, EC 1.2.4.4). Catalysed by 2-oxoisovalerate dehydrogenase E1 component subunit alpha: pdhA; 2-oxoisovalerate dehydrogenase E1 component subunit beta: KR767_03095; 2-oxoisovalerate dehydrogenase E1 component: KR767_13460.
* 2-(alpha-Hydroxypropyl)thiamine diphosphate <=> Enzyme N6-(S-propyldihydrolipoyl)lysine. 2-(alpha-Hydroxypropyl)thiamine diphosphate + Enzyme N6-(lipoyl)lysine <=> Enzyme N6-(S-propyldihydrolipoyl)lysine + Thiamin diphosphate (R10997, EC 1.2.4.4). Catalysed by 2-oxoisovalerate dehydrogenase E1 component subunit alpha: pdhA; 2-oxoisovalerate dehydrogenase E1 component subunit beta: KR767_03095; 2-oxoisovalerate dehydrogenase E1 component: KR767_13460.
* (S)-3-Methyl-2-oxopentanoic acid <=> L-Isoleucine. L-Isoleucine + NAD+ + H2O <=> (S)-3-Methyl-2-oxopentanoic acid + Ammonia + NADH + H+ (R02196, EC 1.4.1.9). Catalysed by leucine dehydrogenase: KR767_20660.
* (S)-3-Methyl-2-oxopentanoic acid <=> [Dihydrolipoyllysine-residue (2-methylpropanoyl)transferase] S-(2-methylbutanoyl)dihydrolipoyllysine. (S)-3-Methyl-2-oxopentanoic acid + Enzyme N6-(lipoyl)lysine <=> [Dihydrolipoyllysine-residue (2-methylpropanoyl)transferase] S-(2-methylbutanoyl)dihydrolipoyllysine + CO2 (R04225, EC 1.2.4.4). Catalysed by 2-oxoisovalerate dehydrogenase E1 component subunit alpha: pdhA; 2-oxoisovalerate dehydrogenase E1 component subunit beta: KR767_03095; 2-oxoisovalerate dehydrogenase E1 component: KR767_13460.
* (S)-2-Methylbutanoyl-CoA <=> [Dihydrolipoyllysine-residue (2-methylpropanoyl)transferase] S-(2-methylbutanoyl)dihydrolipoyllysine. (S)-2-Methylbutanoyl-CoA + Enzyme N6-(dihydrolipoyl)lysine <=> CoA + [Dihydrolipoyllysine-residue (2-methylpropanoyl)transferase] S-(2-methylbutanoyl)dihydrolipoyllysine (R03174, EC 2.3.1.168). Catalysed by 2-oxoisovalerate dehydrogenase E2 component (dihydrolipoyl transacylase): KR767_03100.
* alpha-D-Glucose <=> D-Fructose (R00878, EC 5.3.1.5). Catalysed by xylose isomerase: xylA (KR767_10285).
* D-Fructose <=> D-Fructose 6-phosphate. ATP + D-Fructose <=> ADP + D-Fructose 6-phosphate (R00760, EC 2.7.1.4). Catalysed by fructokinase: KR767_10740.
* D-Fructose 1-phosphate <=> Glycerone phosphate. D-Fructose 1-phosphate <=> Glycerone phosphate + D-Glyceraldehyde (R02568, EC 4.1.2.13). Catalysed by fructose-bisphosphate aldolase, class I: KR767_03030; fructose-bisphosphate aldolase, class I: KR767_13755.
* D-Mannose <=> D-Mannose 6-phosphate. Protein N(pi)-phospho-L-histidine + D-Mannose <=> Protein histidine + D-Mannose 6-phosphate (R02630, EC 2.7.1.191). Catalysed by mannose PTS system EIIA component: KR767_02655.
* alpha-D-Glucose <=> beta-D-Glucose (R01602, EC 5.1.3.3). Catalysed by aldose 1-epimerase: KR767_00600, KR767_10275, KR767_17770.
* beta-D-Glucose <=> beta-D-Glucose 6-phosphate. ATP + beta-D-Glucose <=> ADP + beta-D-Glucose 6-phosphate (R01600, EC 2.7.1.2). Catalysed by glucokinase: glk, KR767_07865.
* CTP <=> CMP. CTP + H2O <=> CMP + Diphosphate (R00515, EC 3.6.1.9, 3.6.1.-). Catalysed by nucleoside triphosphate diphosphatase: mazG; nucleoside triphosphate pyrophosphatase: KR767_01945.
* CMP <=> Cytosine. CMP + H2O <=> Cytosine + D-Ribose 5-phosphate (R00510, EC 3.2.2.10). Catalysed by pyrimidine/purine-5'-nucleotide nucleosidase: ppnN.
* CMP <=> Cytidine. CMP + H2O <=> Cytidine + Orthophosphate (R00511, EC 3.1.3.5). Catalysed by 5'-nucleotidase: KR767_13435; 5'/3'-nucleotidase: surE.
* Uracil <=> Cytosine. Cytosine + H2O <=> Uracil + Ammonia (R00974, EC 3.5.4.1). Catalysed by cytosine/creatinine deaminase: KR767_04285.
* CDP <=> CMP. ATP + CMP <=> ADP + CDP (R00512, EC 2.7.4.25). Catalysed by CMP/dCMP kinase: cmk (KR767_14940).
* dCTP <=> dUTP. dCTP + H2O <=> dUTP + Ammonia (R02325, EC 3.5.4.13). Catalysed by dCTP deaminase: dcd (KR767_14315).
* dUDP <=> dUMP. ATP + dUMP <=> ADP + dUDP (R02098, EC 2.7.4.9). Catalysed by dTMP kinase: tmk.
* L-Serine <=> Dehydroalanine. L-Serine <=> Dehydroalanine + H2O (R00590, EC 4.3.1.17). Catalysed by L-serine dehydratase: KR767_12105.
* L-Serine <=> L-Cysteine. L-Serine + Hydrogen sulfide <=> L-Cysteine + H2O (R00891, EC 4.2.1.22). Catalysed by cystathionine beta-synthase: KR767_02960.
* L-Serine <=> 5,10-Methylenetetrahydromethanopterin. L-Serine + 5,6,7,8-Tetrahydromethanopterin <=> 5,10-Methylenetetrahydromethanopterin + Glycine + H2O (R09099, EC 2.1.2.1). Catalysed by glycine hydroxymethyltransferase: KR767_11370.
* Chitin <=> N-Acetyl-D-glucosamine. Chitin + H2O <=> N-Acetyl-D-glucosamine + Chitin (R01206, EC 3.2.1.14). Catalysed by chitinase: KR767_11250, KR767_15810.
* N-Acetyl-D-glucosamine <=> N-Acetyl-alpha-D-glucosamine 1-phosphate. N-Acetyl-D-glucosamine + ATP <=> N-Acetyl-alpha-D-glucosamine 1-phosphate + ADP (R08968, EC 2.7.1.162, 2.7.1.-). Catalysed by N-acetylmuramate 1-kinase: KR767_11620.
* Chitosan <=> D-Glucosaminide. Chitosan + H2O <=> D-Glucosaminide + Chitosan (R02833, EC 3.2.1.132). Catalysed by chitosanase: KR767_12360.
* Chitin <=> Chitobiose. Chitin + H2O <=> Chitobiose + Chitin (R02334, EC 3.2.1.14). Catalysed by chitinase: KR767_11250, KR767_15810.
* Chitobiose <=> N-Acetyl-D-glucosamine. Chitobiose + H2O <=> 2 N-Acetyl-D-glucosamine (R00022, EC 3.2.1.52). Catalysed by beta-N-acetylhexosaminidase: nagZ (KR767_19790); hexosaminidase: KR767_07440.
* Uroporphyrinogen I <=> Coproporphyrinogen I. Uroporphyrinogen I <=> Coproporphyrinogen I + 4 CO2 (R04972, EC 4.1.1.37). Catalysed by uroporphyrinogen decarboxylase: hemE.
* Heme <=> Heme O. Heme + H2O + trans,trans-Farnesyl diphosphate <=> Heme O + Diphosphate (R07411, EC 2.5.1.141). Catalysed by heme o synthase: cyoE (KR767_04885).
* L-Proline <=> Hydroxyproline. L-Proline + 2-Oxoglutarate + Oxygen <=> Hydroxyproline + Succinate + CO2 (R01252, EC 1.14.11.2). Catalysed by prolyl 4-hydroxylase: KR767_14685.
* Hydroxyproline <=> L-1-Pyrroline-3-hydroxy-5-carboxylate. Hydroxyproline + NAD+ <=> L-1-Pyrroline-3-hydroxy-5-carboxylate + NADH + H+ (R03291, EC 1.5.1.2). Catalysed by pyrroline-5-carboxylate reductase: KR767_12875.
* Hydroxyproline <=> L-1-Pyrroline-3-hydroxy-5-carboxylate. Hydroxyproline + NADP+ <=> L-1-Pyrroline-3-hydroxy-5-carboxylate + NADPH + H+ (R03293, EC 1.5.1.2). Catalysed by pyrroline-5-carboxylate reductase: KR767_12875.
* alpha-D-Ribose 1-phosphate <=> D-Ribose 5-phosphate (R01057, EC 5.4.2.2). Catalysed by phosphoglucomutase: pgm; phosphomannomutase / phosphoglucomutase: KR767_02890, KR767_05845.
* UMP <=> UTP. UTP + H2O <=> UMP + Diphosphate (R00662, EC 3.6.1.9, 3.6.1.-). Catalysed by nucleoside triphosphate diphosphatase: mazG; nucleoside triphosphate pyrophosphatase: KR767_01945.
* UMP <=> Uridine. UMP + H2O <=> Uridine + Orthophosphate (R00963, EC 3.1.3.5). Catalysed by 5'-nucleotidase: KR767_13435; 5'/3'-nucleotidase: surE.
* UMP <=> Uracil. UMP + Diphosphate <=> Uracil + 5-Phospho-alpha-D-ribose 1-diphosphate (R00966, EC 2.4.2.9). Catalysed by uracil phosphoribosyltransferase: upp (KR767_01200).

Name of this pathway: Metabolic pathways - Luteibacter anthropi
KEGG pathway lanh01100
